Butanoate metabolism - Flavobacteriaceae bacterium UJ101
KEGG pathway fbu00650
Organism: Flavobacteriaceae bacterium UJ101 (Prokaryotes > Bacteria > Bacteroidota > unclassified Flavobacteriaceae)
The steps and any description are KEGG's general ones. This genome's genes are matched to them by orthology.
Class: Metabolism > Carbohydrate metabolism

Reactions:
* Acetyl-CoA <=> Acetoacetyl-CoA. 2 Acetyl-CoA <=> CoA + Acetoacetyl-CoA (R00238, EC 2.3.1.9). Catalysed by acetyl-CoA C-acetyltransferase: atoB (UJ101_01360).
* (S)-3-Hydroxy-3-methylglutaryl-CoA => Acetoacetate + Acetyl-CoA. (S)-3-Hydroxy-3-methylglutaryl-CoA <=> Acetyl-CoA + Acetoacetate (R01360, EC 4.1.3.4). Catalysed by hydroxymethylglutaryl-CoA lyase: HMGCL|hmgL (UJ101_00894).
* Succinate semialdehyde => Succinate. Succinate semialdehyde + NAD+ + H2O <=> Succinate + NADH + H+ (R00713, EC 1.2.1.16). Catalysed by succinate-semialdehyde dehydrogenase / glutarate-semialdehyde dehydrogenase: astD (UJ101_00685).
* Succinate semialdehyde => Succinate. Succinate semialdehyde + NADP+ + H2O <=> Succinate + NADPH + H+ (R00714, EC 1.2.1.16, 1.2.1.79). Catalysed by succinate-semialdehyde dehydrogenase / glutarate-semialdehyde dehydrogenase: astD.
* Acetoacetate <=> Acetoacetyl-CoA. Succinyl-CoA + Acetoacetate <=> Succinate + Acetoacetyl-CoA (R00410, EC 2.8.3.5). Catalysed by 3-oxoacid CoA-transferase subunit A: scoA (UJ101_00594); 3-oxoacid CoA-transferase subunit B: scoB (UJ101_00595).
* Succinate <=> Fumarate. Quinone + Succinate <=> Hydroquinone + Fumarate (R02164, EC 1.3.5.1). Catalysed by succinate dehydrogenase flavoprotein subunit: sdhA|frdA (UJ101_01966); succinate dehydrogenase iron-sulfur subunit: sdhB|frdB (UJ101_01965); succinate dehydrogenase cytochrome b subunit: UJ101_01967.
* Pyruvate => (S)-2-Acetolactate. (S)-2-Acetolactate + CO2 <=> 2 Pyruvate (R00226, EC 2.2.1.6). Catalysed by acetolactate synthase I/II/III large subunit: ilvB|ilvG|ilvI (UJ101_01120); acetolactate synthase I/III small subunit: ilvH|ilvN (UJ101_01119).
* Butanoyl-CoA <=> Butanoylphosphate. Butanoyl-CoA + Orthophosphate <=> CoA + Butanoylphosphate (R01174, EC 2.3.1.19). Catalysed by phosphate butyryltransferase: pta (UJ101_01050).
* Butanoic acid <=> Butanoylphosphate. ATP + Butanoic acid <=> ADP + Butanoylphosphate (R01688, EC 2.7.2.7). Catalysed by butyrate kinase: buk (UJ101_01049).
* Crotonoyl-CoA <=> (S)-3-Hydroxybutanoyl-CoA. (S)-3-Hydroxybutanoyl-CoA <=> Crotonoyl-CoA + H2O (R03026, EC 4.2.1.150). Catalysed by short-chain-enoyl-CoA hydratase: paaF|echA (UJ101_01312).
* (S)-3-Hydroxybutanoyl-CoA <=> Acetoacetyl-CoA. (S)-3-Hydroxybutanoyl-CoA + NAD+ <=> Acetoacetyl-CoA + NADH + H+ (R01975, EC 1.1.1.35). Catalysed by 3-hydroxyacyl-CoA dehydrogenase: fadN (UJ101_00203).
* (S)-3-Hydroxybutanoyl-CoA <=> Acetoacetyl-CoA. (S)-3-Hydroxybutanoyl-CoA + NADP+ <=> Acetoacetyl-CoA + NADPH + H+ (R01976, EC 1.1.1.157). Catalysed by 3-hydroxybutyryl-CoA dehydrogenase: paaH|hbd|fadB|mmgB (UJ101_02020).
